Glutathione metabolism in Klebsiella pneumoniae subsp pneumoniae KPNIH2
Subsystem of AGORA2 Klebsiella pneumoniae subsp pneumoniae KPNIH2, a genome-scale metabolic model of Klebsiella pneumoniae subsp pneumoniae KPNIH2, version 2.01. It holds 13 reactions and 27 genes.
Reactions are grouped by the subsystem they have in other AGORA2 strains.

- L-cysteinylglycine + Water => L-cysteine + Glycine in the cytoplasm. Alanyl Aminopeptidase (Cys-Gly) (EC 3.4.11.1, 3.4.11.2, 3.4.11.23, 3.4.13.-, 3.4.13.18), encoded by KPNIH2_RS08160 or KPNIH2_RS15365 or WP_002904806.1 or KPNIH2_RS12850 or KPNIH2_RS21480 or KPNIH2_RS06510 or KPNIH2_RS26095 or KPNIH2_RS07250 or KPNIH2_RS26095. Rhea 28786; KEGG R00899; MetaNetX MNXR95828.
- ATP + L-cysteine + L-glutamate => ADP + gamma-L-Glutamyl-L-cysteine + proton + hydrogenphosphate in the cytoplasm. Gamma-Glutamylcysteine Synthetase (EC 6.3.2.2), encoded by WP_002914353.1 or KPNIH2_RS10975. Rhea 13288; KEGG R00894; MetaNetX MNXR100074.
- ATP + gamma-L-Glutamyl-L-cysteine + Glycine => ADP + Reduced glutathione + proton + hydrogenphosphate in the cytoplasm. Glutathione Synthetase (EC 6.3.2.3), encoded by KPNIH2_RS19930. Rhea 13560; KEGG R00497; MetaNetX MNXR100450.
- 15(S)-HPETE(1-) + 2 Reduced glutathione <=> Oxidized glutathione + Water + (15S)-15-Hydroxy-5,8,11-cis-13-trans-eicosatetraenoate in the cytoplasm. Glutathione: 15-HPETE oxidoreductase, encoded by WP_002909084.1 or WP_002901230.1 or KPNIH2_RS16875.
- 2 Reduced glutathione + Nicotinamide adenine dinucleotide phosphate <=> Oxidized glutathione + proton + Nicotinamide adenine dinucleotide phosphate - reduced in the cytoplasm. glutathione disulfide reductase (EC 1.8.1.7), encoded by KPNIH2_RS19055. MetaNetX MNXR2826.
- 2 Reduced glutathione + Hydrogen peroxide => Oxidized glutathione + 2 Water in the cytoplasm. Glutathione Peroxidase (EC 1.11.1.9), encoded by WP_002909084.1 or WP_002901230.1 or KPNIH2_RS16875 or WP_002909084.1 or WP_002901230.1 or KPNIH2_RS16875. MetaNetX MNXR2828.
- (gamma-Glutamylcysteine)n-glycine + Reduced glutathione <=> [Glu(-Cys)]n+1-Gly + Glycine in the cytoplasm. Glutathione:poly(4-glutamyl-cysteinyl)glycine 4-glutamylcysteinyltransferase, encoded by WP_004151873.1 or WP_004151413.1.
- gamma-L-Glutamyl-L-cysteine => 5-oxoprolinate + L-cysteine in the cytoplasm. (5-L-Glutamyl)-L-Amino-Acid 5-Glutamyltransferase (Cyclizing) (EC 2.3.2.4), encoded by WP_002910650.1 or WP_002886724.1. KEGG R02743; MetaNetX MNXR105350.
- 5-oxoprolinate + ATP + 2 Water => ADP + L-glutamate + proton + hydrogenphosphate in the cytoplasm. 5-Oxoproline Amidohydrolase (ATP-Hydrolysing) (Ir) (EC 3.5.2.9), encoded by KPNIH2_RS19965 or WP_004151024.1 or WP_002916572.1. MetaNetX MNXR33124.
- L-3-Cyanoalanine + L-glutamate + proton <=> gamma-Glutamyl-beta-cyanoalanine + Water in the cytoplasm. (5-Glutamyl)-peptide:amino-acid 5-glutamyltransferase (EC 2.3.2.2), encoded by KPNIH2_RS09040 or KPNIH2_RS19350. MetaNetX MNXR74185.
- L-3-Cyanoalanine + L-glutamate + 2 proton => gamma-Glutamyl-3-aminopropiononitrile + Carbon dioxide + Water in the cytoplasm. (5-Glutamyl)-peptide:amino-acid 5-glutamyltransferase (EC 2.3.2.2), encoded by KPNIH2_RS09040 or KPNIH2_RS19350. MetaNetX MNXR79647.
- L-cysteinylglycine + L-glutamate => Reduced glutathione + Water in the cytoplasm. Gamma-glutamyltransferase (EC 2.3.2.2), encoded by KPNIH2_RS09040 or KPNIH2_RS19350. MetaNetX MNXR31648.
- N1,N8-Bis(glutathionyl)spermidine + Hydroperoxide <=> Water + ROH + Trypanothione disulfide in the cytoplasm. trypanothione:hydroperoxide oxidoreductase, encoded by WP_002890386.1 or WP_002913805.1 or WP_002906030.1.

Genes: KPNIH2_RS09040, KPNIH2_RS19350, KPNIH2_RS08160, KPNIH2_RS15365, WP_002904806.1, KPNIH2_RS12850, KPNIH2_RS21480, KPNIH2_RS06510, KPNIH2_RS26095, KPNIH2_RS07250, WP_002914353.1, KPNIH2_RS10975, WP_002909084.1, WP_002901230.1, KPNIH2_RS16875, KPNIH2_RS19055, KPNIH2_RS19930, KPNIH2_RS19965, WP_004151024.1, WP_002916572.1, WP_004151873.1, WP_004151413.1, WP_002890386.1, WP_002913805.1, WP_002906030.1, WP_002910650.1, WP_002886724.1